A KEGG organism pathway
Organism: Halohasta litchfieldiae (Prokaryotes > Archaea > Methanobacteriota > Halohasta)
Derived from the reference map by orthology, which does not show that the pathway is active here.
Only part of this genome's gene assignments is listed here. (part 3 of 5)

Reaction sequence 41 (genes listed for only part of it):
8) Precorrin 6Y <=> Precorrin 8X. Reaction R05149.
9) Precorrin 8X <=> Hydrogenobyrinate (R05177, EC 5.4.99.61). Catalysed by precorrin-8X/cobalt-precorrin-8 methylmutase: halTADL_0388.
10) Hydrogenobyrinate <=> Hydrogenobyrinate a,c diamide. Hydrogenobyrinate + 2 L-Glutamine + 2 ATP + 2 H2O <=> Hydrogenobyrinate a,c diamide + 2 Orthophosphate + 2 L-Glutamate + 2 ADP (R05224, EC 6.3.5.9). Catalysed by cobyrinic acid a,c-diamide synthase: halTADL_0386.
11) Hydrogenobyrinate a,c diamide <=> Cob(II)yrinate a,c diamide. Hydrogenobyrinate a,c diamide + Cobalt ion + ATP + H2O <=> Cob(II)yrinate a,c diamide + Orthophosphate + ADP + H+ (R05227, EC 6.6.1.2). Catalysed by cobaltochelatase CobN: halTADL_0389.

Reaction sequence 42:
1) L-Glutamine <=> Carbamoyl phosphate. 2 ATP + L-Glutamine + HCO3- + H2O <=> 2 ADP + Orthophosphate + L-Glutamate + Carbamoyl phosphate (R00575, EC 6.3.5.5). Catalysed by carbamoyl-phosphate synthase large subunit: halTADL_0988; carbamoyl-phosphate synthase small subunit: halTADL_0832.
2) Carbamoyl phosphate <=> N-Carbamoyl-L-aspartate. Carbamoyl phosphate + L-Aspartate <=> Orthophosphate + N-Carbamoyl-L-aspartate (R01397, EC 2.1.3.2). Catalysed by aspartate carbamoyltransferase catalytic subunit: halTADL_3037.
3) N-Carbamoyl-L-aspartate <=> (S)-Dihydroorotate. (S)-Dihydroorotate + H2O <=> N-Carbamoyl-L-aspartate (R01993, EC 3.5.2.3). Catalysed by dihydroorotase: halTADL_0820.
4) (S)-Dihydroorotate <=> Orotate. (S)-Dihydroorotate + Quinone <=> Orotate + Hydroquinone (R01868, EC 1.3.5.2). Catalysed by dihydroorotate dehydrogenase: halTADL_2181.
5) Orotate + 5-Phospho-alpha-D-ribose 1-diphosphate <=> Orotidine 5'-phosphate. Orotidine 5'-phosphate + Diphosphate <=> Orotate + 5-Phospho-alpha-D-ribose 1-diphosphate (R01870, EC 2.4.2.10). Catalysed by orotate phosphoribosyltransferase: halTADL_1735.
6) Orotidine 5'-phosphate <=> UMP. Orotidine 5'-phosphate <=> UMP + CO2 (R00965, EC 4.1.1.23). Catalysed by orotidine-5'-phosphate decarboxylase: halTADL_2555.

Reaction sequence 43 (genes listed for only part of it):
1) Chorismate <=> Isochorismate (R01717, EC 5.4.4.2). Catalysed by menaquinone-specific isochorismate synthase: halTADL_3443.
2) Isochorismate <=> 2-Succinyl-5-enolpyruvyl-6-hydroxy-3-cyclohexene-1-carboxylate. Isochorismate + 2-Oxoglutarate <=> 2-Succinyl-5-enolpyruvyl-6-hydroxy-3-cyclohexene-1-carboxylate + CO2 (R08165, EC 2.2.1.9). Catalysed by 2-succinyl-5-enolpyruvyl-6-hydroxy-3-cyclohexene-1-carboxylate synthase: halTADL_3406.
3) 2-Succinyl-5-enolpyruvyl-6-hydroxy-3-cyclohexene-1-carboxylate <=> (1R,6R)-6-Hydroxy-2-succinylcyclohexa-2,4-diene-1-carboxylate. Reaction R08166.
4) (1R,6R)-6-Hydroxy-2-succinylcyclohexa-2,4-diene-1-carboxylate <=> 2-Succinylbenzoate. 2-Succinylbenzoate + H2O <=> (1R,6R)-6-Hydroxy-2-succinylcyclohexa-2,4-diene-1-carboxylate (R04031, EC 4.2.1.113). Catalysed by o-succinylbenzoate synthase: halTADL_0372.
5) 2-Succinylbenzoate <=> 2-Succinylbenzoyl-CoA. ATP + 2-Succinylbenzoate + CoA <=> AMP + Diphosphate + 2-Succinylbenzoyl-CoA (R04030, EC 6.2.1.26). Catalysed by o-succinylbenzoate---CoA ligase: halTADL_0839.
6) 2-Succinylbenzoyl-CoA <=> 1,4-Dihydroxy-2-naphthoyl-CoA. 2-Succinylbenzoyl-CoA <=> 1,4-Dihydroxy-2-naphthoyl-CoA + H2O (R07263, EC 4.1.3.36). Catalysed by naphthoate synthase: halTADL_3413.
7) 1,4-Dihydroxy-2-naphthoyl-CoA <=> 1,4-Dihydroxy-2-naphthoate. Reaction R07262.
8) 1,4-Dihydroxy-2-naphthoate + all-trans-Polyprenyl diphosphate <=> Demethylmenaquinol. all-trans-Polyprenyl diphosphate + 1,4-Dihydroxy-2-naphthoate <=> Demethylmenaquinol + Diphosphate + CO2 (R10757, EC 2.5.1.74). Catalysed by 1,4-dihydroxy-2-naphthoate polyprenyltransferase: halTADL_0373.
9) Demethylmenaquinol <=> Menaquinol. Reaction R09736.

Reaction sequence 44:
1) UDP <=> dUDP. Reaction R02018 (halTADL_0884), as in step 7 of reaction sequence 34.
2) dUDP <=> dUTP. Reaction R02331 (halTADL_0169, halTADL_1108), as in step 8 of reaction sequence 34.
3) dUTP <=> dUMP. dUTP + H2O <=> dUMP + Diphosphate (R02100, EC 3.6.1.23). Catalysed by dUTP diphosphatase: halTADL_2901.
4) dUMP <=> dTMP. dUMP + 5,10-Methylenetetrahydrofolate <=> Dihydrofolate + dTMP (R02101, EC 2.1.1.45). Catalysed by thymidylate synthase: halTADL_2684.
5) dTMP <=> dTDP. ATP + dTMP <=> ADP + dTDP (R02094, EC 2.7.4.9). Catalysed by dTMP kinase: halTADL_3058.
6) dTDP <=> dTTP. ATP + dTDP <=> ADP + dTTP (R02093, EC 2.7.4.6). Catalysed by nucleoside-diphosphate kinase: halTADL_0169, halTADL_1108.

Reaction sequence 45 (genes listed for only part of it):
1) Phosphoenolpyruvate + D-Erythrose 4-phosphate <=> 2-Dehydro-3-deoxy-D-arabino-heptonate 7-phosphate. Reaction R01826.
2) 2-Dehydro-3-deoxy-D-arabino-heptonate 7-phosphate <=> 3-Dehydroquinate. Reaction R03083.
3) 3-Dehydroquinate <=> 3-Dehydroshikimate. 3-Dehydroquinate <=> 3-Dehydroshikimate + H2O (R03084, EC 4.2.1.10). Catalysed by 3-dehydroquinate dehydratase I: halTADL_0997.
4) 3-Dehydroshikimate <=> Shikimate. Shikimate + NADP+ <=> 3-Dehydroshikimate + NADPH + H+ (R02413, EC 1.1.1.25). Catalysed by shikimate dehydrogenase: halTADL_0935.
5) Shikimate <=> Shikimate 3-phosphate. ATP + Shikimate <=> ADP + Shikimate 3-phosphate (R02412, EC 2.7.1.71). Catalysed by shikimate kinase: halTADL_2582.
6) Shikimate 3-phosphate <=> 5-O-(1-Carboxyvinyl)-3-phosphoshikimate. Phosphoenolpyruvate + Shikimate 3-phosphate <=> Orthophosphate + 5-O-(1-Carboxyvinyl)-3-phosphoshikimate (R03460, EC 2.5.1.19). Catalysed by 3-phosphoshikimate 1-carboxyvinyltransferase: halTADL_2327.
7) 5-O-(1-Carboxyvinyl)-3-phosphoshikimate <=> Chorismate. 5-O-(1-Carboxyvinyl)-3-phosphoshikimate <=> Chorismate + Orthophosphate (R01714, EC 4.2.3.5). Catalysed by chorismate synthase: halTADL_0381.

Reaction sequence 46 (genes listed for only part of it):
1) Glycine <=> L-Serine. 5,10-Methylenetetrahydrofolate + Glycine + H2O <=> Tetrahydrofolate + L-Serine (R00945, EC 2.1.2.1). Catalysed by glycine hydroxymethyltransferase: halTADL_3114.
2) L-Serine <=> Hydroxypyruvate. Reaction R00588.
3) Hydroxypyruvate <=> D-Glycerate. Reaction R01388.
4) D-Glycerate <=> 2-Phospho-D-glycerate. D-Glycerate + ATP <=> 2-Phospho-D-glycerate + ADP (R08572, EC 2.7.1.165). Catalysed by glycerate 2-kinase: halTADL_0171.
5) 2-Phospho-D-glycerate <=> Phosphoenolpyruvate. Reaction R00658 (halTADL_2780), as in step 5 of reaction sequence 4.
6) Phosphoenolpyruvate <=> Oxaloacetate. Reaction R00345 (halTADL_0401), as in step 3 of reaction sequence 28.
7) Oxaloacetate <=> (S)-Malate. Reaction R00342 (halTADL_2052), as in step 10 of reaction sequence 1.
8) (S)-Malate <=> L-Malyl-CoA. Reaction R01256.
9) L-Malyl-CoA <=> Glyoxylate. Reaction R00473.
10) Glyoxylate <=> Glycine. Reaction R00588.

Reaction sequence 47:
1) L-Aspartate <=> Iminoaspartate. L-Aspartate + Oxygen <=> Iminoaspartate + Hydrogen peroxide (R00481, EC 1.4.3.16). Catalysed by L-aspartate oxidase: halTADL_2678.
2) Iminoaspartate <=> Quinolinate. Quinolinate + 2 H2O + Orthophosphate <=> Iminoaspartate + Glycerone phosphate (R04292, EC 2.5.1.72). Catalysed by quinolinate synthase: halTADL_2677.
3) Quinolinate <=> Nicotinate D-ribonucleotide. Nicotinate D-ribonucleotide + Diphosphate + CO2 <=> Quinolinate + 5-Phospho-alpha-D-ribose 1-diphosphate (R03348, EC 2.4.2.19). Catalysed by nicotinate-nucleotide pyrophosphorylase (carboxylating): halTADL_2679.
4) Nicotinate D-ribonucleotide <=> Deamino-NAD+. ATP + Nicotinate D-ribonucleotide <=> Diphosphate + Deamino-NAD+ (R03005, EC 2.7.7.1). Catalysed by nicotinamide-nucleotide adenylyltransferase: halTADL_0583.
5) Deamino-NAD+ <=> NAD+. ATP + Deamino-NAD+ + Ammonia <=> AMP + Diphosphate + NAD+ (R00189, EC 6.3.1.5). Catalysed by NAD+ synthase: halTADL_2231.

Reaction sequence 48 (genes listed for only part of it):
1) GTP <=> 2,5-Diamino-6-(5-phospho-D-ribosylamino)pyrimidin-4(3H)-one. Reaction R00425.
2) 2,5-Diamino-6-(5-phospho-D-ribosylamino)pyrimidin-4(3H)-one => 2,5-Diamino-6-(5-phospho-D-ribitylamino)pyrimidin-4(3H)-one. 2,5-Diamino-6-(5-phospho-D-ribosylamino)pyrimidin-4(3H)-one + NADH + H+ <=> 2,5-Diamino-6-(5-phospho-D-ribitylamino)pyrimidin-4(3H)-one + NAD+ (R09375, EC 1.1.1.302). Catalysed by 2,5-diamino-6-(ribosylamino)-4(3H)-pyrimidinone 5'-phosphate reductase: halTADL_2564. Alternatively: 2,5-Diamino-6-(5-phospho-D-ribosylamino)pyrimidin-4(3H)-one + NADPH + H+ <=> 2,5-Diamino-6-(5-phospho-D-ribitylamino)pyrimidin-4(3H)-one + NADP+ (R09376, EC 1.1.1.302). Catalysed by 2,5-diamino-6-(ribosylamino)-4(3H)-pyrimidinone 5'-phosphate reductase: halTADL_2564.
3) 2,5-Diamino-6-(5-phospho-D-ribitylamino)pyrimidin-4(3H)-one <=> 5-Amino-6-(5'-phospho-D-ribitylamino)uracil. Reaction R09377.
4) 5-Amino-6-(5'-phospho-D-ribitylamino)uracil <=> 5-Amino-6-(1-D-ribitylamino)uracil. Reaction R07280.
5) New starting compound: D-Ribulose 5-phosphate <=> L-3,4-Dihydroxybutan-2-one 4-phosphate. D-Ribulose 5-phosphate <=> L-3,4-Dihydroxybutan-2-one 4-phosphate + Formate (R07281, EC 4.1.99.12). Catalysed by 3,4-dihydroxy 2-butanone 4-phosphate synthase: halTADL_1960.
6) 5-Amino-6-(1-D-ribitylamino)uracil + L-3,4-Dihydroxybutan-2-one 4-phosphate <=> 6,7-Dimethyl-8-(D-ribityl)lumazine. 5-Amino-6-(1-D-ribitylamino)uracil + L-3,4-Dihydroxybutan-2-one 4-phosphate <=> 6,7-Dimethyl-8-(D-ribityl)lumazine + 2 H2O + Orthophosphate (R04457, EC 2.5.1.78). Catalysed by 6,7-dimethyl-8-ribityllumazine synthase: halTADL_3082.
7) 6,7-Dimethyl-8-(D-ribityl)lumazine <=> Riboflavin. 2 6,7-Dimethyl-8-(D-ribityl)lumazine <=> Riboflavin + 5-Amino-6-(1-D-ribitylamino)uracil (R00066, EC 2.5.1.9). Catalysed by riboflavin synthase: halTADL_2303.
8) Riboflavin <=> FMN. Reaction R00549.
9) FMN <=> FAD. ATP + FMN <=> Diphosphate + FAD (R00161, EC 2.7.7.2). Catalysed by FAD synthetase: halTADL_0998.

Reaction sequence 49 (genes listed for only part of it):
1) Uridine <=> alpha-D-Ribose 1-phosphate. Uridine + Orthophosphate <=> Uracil + alpha-D-Ribose 1-phosphate (R01876, EC 2.4.2.3). Catalysed by uridine phosphorylase: halTADL_0460.
2) New starting compound: Guanosine <=> alpha-D-Ribose 1-phosphate. Guanosine + Orthophosphate <=> Guanine + alpha-D-Ribose 1-phosphate (R02147, EC 2.4.2.15). Catalysed by guanosine phosphorylase: halTADL_2506.
3) alpha-D-Ribose 1-phosphate <=> D-Ribose 1,5-bisphosphate. alpha-D-Ribose 1-phosphate + ATP <=> D-Ribose 1,5-bisphosphate + ADP (R13089, EC 2.7.1.239). Catalysed by alpha-D-ribose-1-phosphate 5-kinase (ATP): halTADL_0174.
4) New starting compound: AMP <=> D-Ribose 1,5-bisphosphate. Reaction R10836.
5) New starting compound: CMP <=> D-Ribose 1,5-bisphosphate. Reaction R10837.
6) New starting compound: UMP <=> D-Ribose 1,5-bisphosphate. Reaction R10838.
7) D-Ribose 1,5-bisphosphate <=> D-Ribulose 1,5-bisphosphate (R10555, EC 5.3.1.29). Catalysed by ribose 1,5-bisphosphate isomerase: halTADL_0175.
8) D-Ribulose 1,5-bisphosphate <=> 3-Phospho-D-glycerate. Reaction R03140.
9) From the product of step 7: D-Ribulose 1,5-bisphosphate <=> D-Ribulose 1-phosphate. Reaction R13090.
10) D-Ribulose 1-phosphate <=> Glycerone phosphate. D-Ribulose 1-phosphate <=> Glycerone phosphate + Glycolaldehyde (R12696, EC 4.1.2.17). Catalysed by L-fuculose-phosphate aldolase: halTADL_2669.

Reaction sequence 50 (genes listed for only part of it):
1) Oxaloacetate + Propanoyl-CoA <=> 2-Methylcitrate. 2-Methylcitrate + CoA <=> Propanoyl-CoA + Oxaloacetate + H2O (R00931, EC 2.3.3.5). Catalysed by 2-methylcitrate synthase: halTADL_0686, halTADL_0824.
2) 2-Methylcitrate <=> 2-Methyl-trans-aconitate. Reaction R11263.
3) 2-Methyl-trans-aconitate <=> (Z)-But-2-ene-1,2,3-tricarboxylate. Reaction R11264.
4) (Z)-But-2-ene-1,2,3-tricarboxylate <=> (2S,3R)-3-Hydroxybutane-1,2,3-tricarboxylate. (2S,3R)-3-Hydroxybutane-1,2,3-tricarboxylate <=> (Z)-But-2-ene-1,2,3-tricarboxylate + H2O (R04425, EC 4.2.1.99). Catalysed by aconitate hydratase A / 2-methylisocitrate dehydratase: halTADL_2902.
5) (2S,3R)-3-Hydroxybutane-1,2,3-tricarboxylate <=> Succinate. Reaction R00409.
6) Succinate <=> Fumarate. Reaction R02164 (halTADL_0445, halTADL_0783, halTADL_0444, halTADL_0442, halTADL_0443), as in step 8 of reaction sequence 1.
7) Fumarate <=> (S)-Malate. Reaction R01082 (halTADL_0161), as in step 9 of reaction sequence 1.
8) (S)-Malate <=> Oxaloacetate. Reaction R00342 (halTADL_2052), as in step 10 of reaction sequence 1.

Reaction sequence 51 (genes listed for only part of it):
1) L-2-Aminoadipate <=> LysW-gamma-L-alpha-aminoadipate. Reaction R09775.
2) LysW-gamma-L-alpha-aminoadipate <=> LysW-gamma-L-alpha-aminoadipyl 6-phosphate. LysW-gamma-L-alpha-aminoadipate + ATP <=> LysW-gamma-L-alpha-aminoadipyl 6-phosphate + ADP (R09776, EC 2.7.2.17). Catalysed by [amino group carrier protein]-L-2-aminoadipate/L-glutamate 6-kinase: halTADL_1875.
3) LysW-gamma-L-alpha-aminoadipyl 6-phosphate <=> LysW-gamma-L-alpha-aminoadipate 6-semialdehyde. LysW-gamma-L-alpha-aminoadipyl 6-phosphate + NADPH + H+ <=> LysW-gamma-L-alpha-aminoadipate 6-semialdehyde + NADP+ + Orthophosphate (R09777, EC 1.2.1.103). Catalysed by [amino group carrier protein]-6-phospho-L-2-aminoadipate/5-phospho-L-glutamate reductase: halTADL_1874.
4) LysW-gamma-L-alpha-aminoadipate 6-semialdehyde <=> LysW-gamma-L-lysine. LysW-gamma-L-alpha-aminoadipate 6-semialdehyde + L-Glutamate <=> LysW-gamma-L-lysine + 2-Oxoglutarate (R09778, EC 2.6.1.118). Catalysed by [amino-group carrier protein]-gamma-(L-lysyl/L-ornithyl)-L-glutamate aminotransferase: halTADL_1876.
5) LysW-gamma-L-lysine <=> L-Lysine. LysW-gamma-L-lysine + H2O <=> L-Lysine + alpha-Aminoadipate carrier protein LysW (R09779, EC 3.5.1.130). Catalysed by [amino group carrier protein]-lysine/ornithine hydrolase: halTADL_1877.

Reaction sequence 52 (genes listed for only part of it):
1) Uracil <=> 5,6-Dihydrouracil. Reaction R00978 or R00977.
2) 5,6-Dihydrouracil <=> 3-Ureidopropionate. 5,6-Dihydrouracil + H2O <=> 3-Ureidopropionate (R02269, EC 3.5.2.2). Catalysed by dihydropyrimidinase: halTADL_2616.
3) 3-Ureidopropionate <=> beta-Alanine. 3-Ureidopropionate + H2O <=> beta-Alanine + CO2 + Ammonia (R00905, EC 3.5.1.6). Catalysed by beta-ureidopropionase / N-carbamoyl-L-amino-acid hydrolase: halTADL_2611.
4) New starting compound: Thymine <=> (R)-5,6-Dihydrothymine. Reaction R01415 or R11026.
5) (R)-5,6-Dihydrothymine <=> (R)-3-Ureidoisobutyrate. (R)-5,6-Dihydrothymine + H2O <=> (R)-3-Ureidoisobutyrate (R03055, EC 3.5.2.2). Catalysed by dihydropyrimidinase: halTADL_2616.
6) (R)-3-Ureidoisobutyrate <=> (R)-3-Amino-2-methylpropanoate. (R)-3-Ureidoisobutyrate + H2O <=> (R)-3-Amino-2-methylpropanoate + CO2 + Ammonia (R04666, EC 3.5.1.6). Catalysed by beta-ureidopropionase / N-carbamoyl-L-amino-acid hydrolase: halTADL_2611.

Reaction sequence 53 (genes listed for only part of it):
1) IMP <=> Xanthosine 5'-phosphate. IMP + NAD+ + H2O <=> Xanthosine 5'-phosphate + NADH + H+ (R01130, EC 1.1.1.205). Catalysed by IMP dehydrogenase: halTADL_0053.
2) Xanthosine 5'-phosphate <=> GMP. ATP + Xanthosine 5'-phosphate + Ammonia <=> AMP + Diphosphate + GMP (R01230, EC 6.3.5.2). Catalysed by GMP synthase (glutamine-hydrolysing): halTADL_1117, halTADL_2295, halTADL_2446. Alternatively: ATP + Xanthosine 5'-phosphate + L-Glutamine + H2O <=> AMP + Diphosphate + GMP + L-Glutamate (R01231, EC 6.3.5.2). Catalysed by GMP synthase (glutamine-hydrolysing): halTADL_1117, halTADL_2295, halTADL_2446.
3) GMP <=> GDP. Reaction R00332.
4) GDP <=> GTP. ATP + GDP <=> ADP + GTP (R00330, EC 2.7.4.6). Catalysed by nucleoside-diphosphate kinase: halTADL_0169, halTADL_1108.

Reaction sequence 54 (genes listed for only part of it):
1) Glycine + NAD+ <=> ADP-5-ethyl-4-methylthiazole-2-carboxylate. NAD+ + Glycine + Hydrogen sulfide <=> Nicotinamide + ADP-5-ethyl-4-methylthiazole-2-carboxylate + 3 H2O (R12026, EC 2.4.2.59). Catalysed by sulfide-dependent adenosine diphosphate thiazole synthase: halTADL_1093.
2) ADP-5-ethyl-4-methylthiazole-2-carboxylate <=> 2-(2-Carboxy-4-methylthiazol-5-yl)ethyl phosphate. Reaction R10711.
3) New starting compound: Aminoimidazole ribotide <=> 4-Amino-2-methyl-5-(phosphooxymethyl)pyrimidine. Reaction R03472.
4) 4-Amino-2-methyl-5-(phosphooxymethyl)pyrimidine <=> 4-Amino-5-hydroxymethyl-2-methylpyrimidine diphosphate. Reaction R04509 (halTADL_2323), as in step 3 of reaction sequence 20.
5) 4-Amino-5-hydroxymethyl-2-methylpyrimidine diphosphate + 2-(2-Carboxy-4-methylthiazol-5-yl)ethyl phosphate <=> Thiamin monophosphate. 4-Amino-5-hydroxymethyl-2-methylpyrimidine diphosphate + 2-(2-Carboxy-4-methylthiazol-5-yl)ethyl phosphate <=> Thiamin monophosphate + Diphosphate + CO2 (R10712, EC 2.5.1.3). Catalysed by thiamine-phosphate pyrophosphorylase: halTADL_0473; hydroxymethylpyrimidine kinase / phosphomethylpyrimidine kinase / thiamine-phosphate diphosphorylase: halTADL_2323.
6) Thiamin monophosphate <=> Thiamin diphosphate. ATP + Thiamin monophosphate <=> ADP + Thiamin diphosphate (R00617, EC 2.7.4.16). Catalysed by thiamine-monophosphate kinase: halTADL_1151.

Reaction sequence 55 (genes listed for only part of it):
1) GTP <=> Formamidopyrimidine nucleoside triphosphate. Reaction R00428.
2) Formamidopyrimidine nucleoside triphosphate <=> 2,5-Diaminopyrimidine nucleoside triphosphate. Reaction R05046.
3) 2,5-Diaminopyrimidine nucleoside triphosphate <=> 2,5-Diamino-6-(5'-triphosphoryl-3',4'-trihydroxy-2'-oxopentyl)-amino-4-oxopyrimidine. Reaction R05048.
4) 2,5-Diamino-6-(5'-triphosphoryl-3',4'-trihydroxy-2'-oxopentyl)-amino-4-oxopyrimidine <=> 7,8-Dihydroneopterin 3'-triphosphate. Reaction R04639.
5) 7,8-Dihydroneopterin 3'-triphosphate <=> 6-Carboxy-5,6,7,8-tetrahydropterin. 7,8-Dihydroneopterin 3'-triphosphate + H2O <=> 6-Carboxy-5,6,7,8-tetrahydropterin + Acetaldehyde + Triphosphate (R09959, EC 4.1.2.50). Catalysed by 6-pyruvoyltetrahydropterin/6-carboxytetrahydropterin synthase: halTADL_2521, halTADL_2944.
6) 6-Carboxy-5,6,7,8-tetrahydropterin <=> 7-Carboxy-7-carbaguanine. 6-Carboxy-5,6,7,8-tetrahydropterin <=> 7-Carboxy-7-carbaguanine + Ammonia (R10002, EC 4.3.99.3). Catalysed by 7-carboxy-7-deazaguanine synthase: halTADL_2522.
7) 7-Carboxy-7-carbaguanine <=> 7-Cyano-7-carbaguanine. 2 ATP + Ammonia + 7-Carboxy-7-carbaguanine <=> 2 AMP + 2 Diphosphate + 7-Cyano-7-carbaguanine (R09978, EC 6.3.4.20). Catalysed by 7-cyano-7-deazaguanine synthase: halTADL_2523.
8) 7-Cyano-7-carbaguanine <=> 7-Aminomethyl-7-carbaguanine. 7-Aminomethyl-7-carbaguanine + 2 NADP+ <=> 7-Cyano-7-carbaguanine + 2 NADPH + 2 H+ (R07605, EC 1.7.1.13). Catalysed by 7-cyano-7-deazaguanine reductase: halTADL_1477.

Reaction sequence 56:
1) Chorismate <=> Prephenate (R01715, EC 5.4.99.5). Catalysed by chorismate mutase: halTADL_2583.
2) Prephenate <=> Phenylpyruvate. Prephenate <=> Phenylpyruvate + H2O + CO2 (R01373, EC 4.2.1.51). Catalysed by prephenate dehydratase: halTADL_2073.
3) Phenylpyruvate <=> L-Phenylalanine. L-Phenylalanine + 2-Oxoglutarate <=> Phenylpyruvate + L-Glutamate (R00694, EC 2.6.1.1, 2.6.1.9). Catalysed by aspartate aminotransferase: halTADL_0403, halTADL_1638, halTADL_3081; histidinol-phosphate aminotransferase: halTADL_2536.

Reaction sequence 57:
1) Chorismate <=> Prephenate. Reaction R01715 (halTADL_2583), as in step 1 of reaction sequence 56.
2) Prephenate <=> 3-(4-Hydroxyphenyl)pyruvate. Prephenate + NAD+ <=> 3-(4-Hydroxyphenyl)pyruvate + CO2 + NADH + H+ (R01728, EC 1.3.1.12). Catalysed by prephenate dehydrogenase: halTADL_1168.
3) 3-(4-Hydroxyphenyl)pyruvate <=> L-Tyrosine. L-Tyrosine + 2-Oxoglutarate <=> 3-(4-Hydroxyphenyl)pyruvate + L-Glutamate (R00734, EC 2.6.1.1, 2.6.1.9). Catalysed by aspartate aminotransferase: halTADL_0403, halTADL_1638, halTADL_3081; histidinol-phosphate aminotransferase: halTADL_2536.

Reaction sequence 58 (genes listed for only part of it):
1) L-Glutamate <=> 4-Aminobutanoate. Reaction R00261.
2) 4-Aminobutanoate <=> Succinate semialdehyde. 4-Aminobutanoate + 2-Oxoglutarate <=> Succinate semialdehyde + L-Glutamate (R01648, EC 2.6.1.19). Catalysed by 4-aminobutyrate aminotransferase: halTADL_0679.
3) Succinate semialdehyde <=> Succinate. Succinate semialdehyde + NAD+ + H2O <=> Succinate + NADH + H+ (R00713, EC 1.2.1.16). Catalysed by succinate-semialdehyde dehydrogenase / glutarate-semialdehyde dehydrogenase: halTADL_2933, halTADL_3041. Alternatively: Succinate semialdehyde + NADP+ + H2O <=> Succinate + NADPH + H+ (R00714, EC 1.2.1.16, 1.2.1.79). Catalysed by succinate-semialdehyde dehydrogenase / glutarate-semialdehyde dehydrogenase: halTADL_2933, halTADL_3041.

Reaction sequence 59 (genes listed for only part of it):
1) Tetrahydrofolate <=> 5,10-Methylenetetrahydrofolate. Reaction R00945 (halTADL_3114), as in step 1 of reaction sequence 46.
2) 5,10-Methylenetetrahydrofolate <=> 5,10-Methenyltetrahydrofolate. 5,10-Methylenetetrahydrofolate + NADP+ <=> 5,10-Methenyltetrahydrofolate + NADPH (R01220, EC 1.5.1.5). Catalysed by methylenetetrahydrofolate dehydrogenase (NADP+) / methenyltetrahydrofolate cyclohydrolase: halTADL_3117.
3) 5,10-Methenyltetrahydrofolate <=> 10-Formyltetrahydrofolate. 5,10-Methenyltetrahydrofolate + H2O <=> 10-Formyltetrahydrofolate + H+ (R01655, EC 3.5.4.9). Catalysed by methylenetetrahydrofolate dehydrogenase (NADP+) / methenyltetrahydrofolate cyclohydrolase: halTADL_3117.
4) 10-Formyltetrahydrofolate <=> Tetrahydrofolate. Reaction R00943.

Reaction sequence 60 (genes listed for only part of it):
1) beta-D-Glucose 6-phosphate <=> D-Glucono-1,5-lactone 6-phosphate. beta-D-Glucose 6-phosphate + NAD+ <=> D-Glucono-1,5-lactone 6-phosphate + NADH + H+ (R10907, EC 1.1.1.388). Catalysed by NAD+ dependent glucose-6-phosphate dehydrogenase: halTADL_0298.
2) D-Glucono-1,5-lactone 6-phosphate <=> 6-Phospho-D-gluconate. Reaction R02035.
3) 6-Phospho-D-gluconate <=> D-Ribulose 5-phosphate. 6-Phospho-D-gluconate + NADP+ <=> D-Ribulose 5-phosphate + CO2 + NADPH + H+ (R01528, EC 1.1.1.44). Catalysed by 6-phosphogluconate dehydrogenase: halTADL_2122. Alternatively: 6-Phospho-D-gluconate + NAD+ <=> D-Ribulose 5-phosphate + CO2 + NADH + H+ (R10221, EC 1.1.1.343). Catalysed by 6-phosphogluconate dehydrogenase: halTADL_2122.

Reaction sequence 61 (genes listed for only part of it):
1) L-Ornithine <=> L-Glutamate 5-semialdehyde. Reaction R00667.
2) L-Glutamate 5-semialdehyde <=> (S)-1-Pyrroline-5-carboxylate. L-Glutamate 5-semialdehyde <=> (S)-1-Pyrroline-5-carboxylate + H2O (R03314). Non-enzymatic.
3) (S)-1-Pyrroline-5-carboxylate <=> L-Proline. L-Proline + NAD+ <=> (S)-1-Pyrroline-5-carboxylate + NADH + H+ (R01248, EC 1.5.1.2). Catalysed by pyrroline-5-carboxylate reductase: halTADL_2360. Alternatively: Reaction R01251 (halTADL_2360), as in step 4 of reaction sequence 22.
4) L-Proline <=> (S)-1-Pyrroline-5-carboxylate. L-Proline + Quinone <=> (S)-1-Pyrroline-5-carboxylate + Hydroquinone (R01253, EC 1.5.5.2). Catalysed by proline dehydrogenase: halTADL_2459.

Reaction sequence 62 (genes listed for only part of it):
1) D-Fructose 6-phosphate <=> D-Glucosamine 6-phosphate. Reaction R00768 (halTADL_2395, halTADL_2481), as in step 1 of reaction sequence 19.
2) D-Glucosamine 6-phosphate <=> D-Galactosamine 6-phosphate. Reaction R12220.
3) D-Galactosamine 6-phosphate <=> alpha-D-Galactosamine 1-phosphate. Reaction R12221.
4) alpha-D-Galactosamine 1-phosphate <=> N-Acetyl-alpha-D-galactosamine 1-phosphate. Acetyl-CoA + alpha-D-Galactosamine 1-phosphate <=> CoA + N-Acetyl-alpha-D-galactosamine 1-phosphate (R12242, EC 2.3.1.276). Catalysed by UDP-N-acetylglucosamine diphosphorylase / glucose-1-phosphate thymidylyltransferase / UDP-N-acetylgalactosamine diphosphorylase / glucosamine-1-phosphate N-acetyltransferase / galactosamine-1-phosphate N-acetyltransferase: halTADL_3349.
5) N-Acetyl-alpha-D-galactosamine 1-phosphate <=> UDP-N-acetyl-D-galactosamine. UTP + N-Acetyl-alpha-D-galactosamine 1-phosphate <=> Diphosphate + UDP-N-acetyl-D-galactosamine (R10183, EC 2.7.7.83). Catalysed by UDP-N-acetylglucosamine diphosphorylase / glucose-1-phosphate thymidylyltransferase / UDP-N-acetylgalactosamine diphosphorylase / glucosamine-1-phosphate N-acetyltransferase / galactosamine-1-phosphate N-acetyltransferase: halTADL_3349.

Reaction sequence 63 (genes listed for only part of it):
1) 3-Phospho-D-glycerate <=> 3-Phosphonooxypyruvate. 3-Phospho-D-glycerate + NAD+ <=> 3-Phosphonooxypyruvate + NADH + H+ (R01513, EC 1.1.1.95). Catalysed by D-3-phosphoglycerate dehydrogenase / 2-oxoglutarate reductase: halTADL_0088, halTADL_0315, halTADL_0558, halTADL_0685, halTADL_2045, halTADL_2670.
2) 3-Phosphonooxypyruvate <=> O-Phospho-L-serine. Reaction R04173.
3) O-Phospho-L-serine <=> L-Serine. O-Phospho-L-serine + H2O <=> L-Serine + Orthophosphate (R00582, EC 3.1.3.3). Catalysed by phosphoserine phosphatase: halTADL_2046.

Reaction sequence 64 (genes listed for only part of it):
1) L-Methionine <=> S-Adenosyl-L-methionine. Orthophosphate + Diphosphate + S-Adenosyl-L-methionine <=> ATP + L-Methionine + H2O (R00177, EC 2.5.1.6). Catalysed by S-adenosylmethionine synthetase: halTADL_3028.
2) S-Adenosyl-L-methionine <=> S-Adenosyl-L-homocysteine. Reaction R04858.
3) S-Adenosyl-L-homocysteine <=> L-Homocysteine. S-Adenosyl-L-homocysteine + H2O <=> Adenosine + L-Homocysteine (R00192, EC 3.13.2.1). Catalysed by adenosylhomocysteinase: halTADL_1723.
4) L-Serine + L-Homocysteine <=> L-Cystathionine. Reaction R01290.

Reaction sequence 65 (genes listed for only part of it):
1) L-Arginine <=> Agmatine. L-Arginine <=> Agmatine + CO2 (R00566, EC 4.1.1.19). Catalysed by arginine decarboxylase: halTADL_0604.
2) Agmatine <=> Putrescine. Agmatine + H2O <=> Putrescine + Urea (R01157, EC 3.5.3.11). Catalysed by agmatinase: halTADL_1131, halTADL_2263.
3) New starting compound: S-Adenosyl-L-methionine <=> S-Adenosylmethioninamine. Reaction R00178.
4) S-Adenosylmethioninamine + Putrescine <=> Spermidine. Reaction R01920.

Reaction sequence 66 (genes listed for only part of it):
1) Siroheme <=> 12,18-Didecarboxysiroheme. Siroheme <=> 12,18-Didecarboxysiroheme + 2 CO2 (R12000, EC 4.1.1.111). Catalysed by siroheme decarboxylase: halTADL_3065, halTADL_3318.
2) 12,18-Didecarboxysiroheme <=> Fe-coproporphyrin III. Reaction R12001.
3) Fe-coproporphyrin III <=> Heme. Fe-coproporphyrin III + 2 Hydrogen peroxide <=> Heme + 2 CO2 + 4 H2O (R11522, EC 1.3.98.5). Catalysed by hydrogen peroxide-dependent heme synthase: halTADL_0324, halTADL_1349.

Reaction sequence 67 (genes listed for only part of it):
1) Octanoyl-[acp] <=> [Lipoyl-carrier protein E2]-N6-octanoyl-L-lysine. Reaction R12427.
2) [Lipoyl-carrier protein E2]-N6-octanoyl-L-lysine <=> Enzyme N6-(dihydrolipoyl)lysine. [Lipoyl-carrier protein E2]-N6-octanoyl-L-lysine + [Fe-S] cluster scaffold protein carrying a [4Fe-4S]2+ cluster + 2 S-Adenosyl-L-methionine + 2 Reduced [2Fe-2S] ferredoxin + 8 H+ <=> Enzyme N6-(dihydrolipoyl)lysine + [Fe-S] cluster scaffold protein + 2 Hydrogen sulfide + 4 Fe2+ + 2 L-Methionine + 2 5'-Deoxyadenosine + 2 Oxidized [2Fe-2S] ferredoxin (R12423, EC 2.8.1.8). Catalysed by lipoyl synthase: halTADL_2158.
3) From the substrate of step 1: Octanoyl-[acp] <=> [Glycine cleavage system H]-N6-octanoyl-L-lysine. Reaction R12428.
4) [Glycine cleavage system H]-N6-octanoyl-L-lysine <=> Dihydrolipoylprotein. [Glycine cleavage system H]-N6-octanoyl-L-lysine + [Fe-S] cluster scaffold protein carrying a [4Fe-4S]2+ cluster + 2 S-Adenosyl-L-methionine + 2 Reduced [2Fe-2S] ferredoxin + 8 H+ <=> Dihydrolipoylprotein + [Fe-S] cluster scaffold protein + 2 Hydrogen sulfide + 4 Fe2+ + 2 L-Methionine + 2 5'-Deoxyadenosine + 2 Oxidized [2Fe-2S] ferredoxin (R12424, EC 2.8.1.8). Catalysed by lipoyl synthase: halTADL_2158.

Reaction sequence 68 (genes listed for only part of it):
1) UDP-N-acetyl-alpha-D-glucosamine <=> UDP-N-acetyl-2-amino-2-deoxy-D-glucuronate. UDP-N-acetyl-alpha-D-glucosamine + 2 NAD+ + H2O <=> UDP-N-acetyl-2-amino-2-deoxy-D-glucuronate + 2 NADH + 2 H+ (R00421, EC 1.1.1.136). Catalysed by UDP-N-acetyl-D-glucosamine/UDP-N-acetyl-D-galactosamine dehydrogenase: halTADL_0406.
2) UDP-N-acetyl-2-amino-2-deoxy-D-glucuronate <=> UDP-N-acetyl-D-galactosaminuronic acid. Reaction R08706.
3) From the substrate of step 1: UDP-N-acetyl-alpha-D-glucosamine <=> UDP-N-acetyl-D-galactosamine. Reaction R00418.
4) UDP-N-acetyl-D-galactosamine <=> UDP-N-acetyl-D-galactosaminuronic acid. UDP-N-acetyl-D-galactosamine + 2 NAD+ + H2O <=> UDP-N-acetyl-D-galactosaminuronic acid + 2 NADH + 2 H+ (R06894, EC 1.1.1.-). Catalysed by UDP-N-acetyl-D-glucosamine/UDP-N-acetyl-D-galactosamine dehydrogenase: halTADL_0406.

Reaction sequence 69 (genes listed for only part of it):
1) Lycopene <=> gamma-Carotene (R05341, EC 5.5.1.19). Catalysed by lycopene beta-cyclase: halTADL_3130.
2) gamma-Carotene <=> beta-Carotene (R03824, EC 5.5.1.19). Catalysed by lycopene beta-cyclase: halTADL_3130.
3) beta-Carotene => beta-Cryptoxanthin. Reaction R07558.
4) beta-Cryptoxanthin => Zeaxanthin. Reaction R07559.

Further reactions:
* Acetoacetyl-[acp] <=> (3R)-3-Hydroxybutanoyl-[acyl-carrier protein]. (3R)-3-Hydroxybutanoyl-[acyl-carrier protein] + NADP+ <=> Acetoacetyl-[acp] + NADPH + H+ (R04533, EC 1.1.1.100). Catalysed by 3-oxoacyl-[acyl-carrier protein] reductase: halTADL_0693, halTADL_0778.
* 3-Oxohexanoyl-[acp] <=> (3R)-3-Hydroxyhexanoyl-[acyl-carrier protein]. (3R)-3-Hydroxyhexanoyl-[acyl-carrier protein] + NADP+ <=> 3-Oxohexanoyl-[acp] + NADPH + H+ (R04953, EC 1.1.1.100). Catalysed by 3-oxoacyl-[acyl-carrier protein] reductase: halTADL_0693, halTADL_0778.
* 3-Oxooctanoyl-[acp] <=> (3R)-3-Hydroxyoctanoyl-[acyl-carrier protein]. (3R)-3-Hydroxyoctanoyl-[acyl-carrier protein] + NADP+ <=> 3-Oxooctanoyl-[acp] + NADPH + H+ (R04536, EC 1.1.1.100). Catalysed by 3-oxoacyl-[acyl-carrier protein] reductase: halTADL_0693, halTADL_0778.
* 3-Oxodecanoyl-[acp] <=> (3R)-3-Hydroxydecanoyl-[acyl-carrier protein]. (3R)-3-Hydroxydecanoyl-[acyl-carrier protein] + NADP+ <=> 3-Oxodecanoyl-[acp] + NADPH (R04534, EC 1.1.1.100). Catalysed by 3-oxoacyl-[acyl-carrier protein] reductase: halTADL_0693, halTADL_0778.
* 3-Oxododecanoyl-[acp] <=> (3R)-3-Hydroxydodecanoyl-[acyl-carrier protein]. (3R)-3-Hydroxydodecanoyl-[acyl-carrier protein] + NADP+ <=> 3-Oxododecanoyl-[acp] + NADPH + H+ (R04964, EC 1.1.1.100). Catalysed by 3-oxoacyl-[acyl-carrier protein] reductase: halTADL_0693, halTADL_0778.
* 3-Oxotetradecanoyl-[acp] <=> (3R)-3-Hydroxytetradecanoyl-[acyl-carrier protein]. (3R)-3-Hydroxytetradecanoyl-[acyl-carrier protein] + NADP+ <=> 3-Oxotetradecanoyl-[acp] + NADPH + H+ (R04566, EC 1.1.1.100). Catalysed by 3-oxoacyl-[acyl-carrier protein] reductase: halTADL_0693, halTADL_0778.

This pathway is Metabolic pathways - Halohasta litchfieldiae.
KEGG pathway hae01100
